One subsystem of AGORA2 Escherichia coli DEC11A, a genome-scale metabolic model of Escherichia coli DEC11A, version 2.01: 16 reactions and 19 genes.

1. 3,4-Dihydroxy-2-butanone-4-phosphate synthase, EC 4.1.99.12
   D-ribulose 5-phosphate(2-) -> 3,4-dihydroxy-2-butanone 4-phosphate + Formate + proton  (cytosol)
   Genes: 868186.3.3608_6.peg

2. riboflavin synthase, EC 2.5.1.9
   4-(1-D-Ribitylamino)-5-aminouracil + 3,4-dihydroxy-2-butanone 4-phosphate -> 6,7-Dimethyl-8-(1-D-ribityl)lumazine + 2 Water + hydrogenphosphate  (cytosol)
   Genes: 868186.3.334_8.peg

3. riboflavin synthase, EC 2.5.1.9
   2 6,7-Dimethyl-8-(1-D-ribityl)lumazine -> 4-(1-D-Ribitylamino)-5-aminouracil + Riboflavin  (cytosol)
   Genes: 868186.3.1989_10.peg

4. CTP:riboflavin 5-phosphotransferase
   CTP + Riboflavin <-> CDP + FMN + proton  (cytosol)
   Genes: WP_001297158.1

5. Acid Phosphatase (FMN), EC 3.1.3.2
   FMN + Water -> hydrogenphosphate + Riboflavin  (cytosol)
   Genes: WP_000114234.1

6. Riboflavin Kinase, EC 2.7.1.26
   ATP + Riboflavin -> ADP + FMN + proton  (cytosol)
   Genes: 868186.3.5076_19_17.peg

7. FMN Adenylyltransferase, EC 2.7.7.2
   ATP + FMN + proton -> Flavin adenine dinucleotide oxidized + Diphosphate  (cytosol)
   Genes: 868186.3.5076_19_17.peg

8. FMN reductase, EC 1.5.1.29
   FMN + proton + Nicotinamide adenine dinucleotide - reduced -> Reduced FMN + Nicotinamide adenine dinucleotide  (cytosol)
   Genes: BE91_RS19650 or WP_001028095.1

9. diaminohydroxyphosphoribosylaminopryrimidine deaminase (25drapp), EC 3.5.4.26
   2,5-Diamino-6-(ribosylamino)-4-(3H)-pyrimidinone 5-phosphate + Water + proton -> 5-Amino-6-(5-phosphoribosylamino)uracil + Ammonium  (cytosol)
   Genes: 868186.3.333_2_5.peg

10. 5-amino-6-(5-phosphoribosylamino)uracil reductase, EC 1.1.1.193
   5-Amino-6-(5-phosphoribosylamino)uracil + proton + Nicotinamide adenine dinucleotide phosphate - reduced -> 5-Amino-6-(5-phosphoribitylamino)uracil + Nicotinamide adenine dinucleotide phosphate  (cytosol)
   Genes: 868186.3.333_2_5.peg

11. pyrimidine phosphatase, EC 3.1.3.-
   5-Amino-6-(5-phosphoribitylamino)uracil + Water -> 4-(1-D-Ribitylamino)-5-aminouracil + hydrogenphosphate  (cytosol)

12. Ferroxidase, EC 1.16.3.1
   4 Fe2+ + 4 proton + O2 -> 4 Fe3+ + 2 Water  (cytosol)
   Genes: BE91_RS20485

13. GTP cyclohydrolase II, EC 3.5.4.25
   GTP + 3 Water -> 2,5-Diamino-6-hydroxy-4-(5-phosphoribosylamino)-pyrimidine + Formate + 2 proton + Diphosphate  (cytosol)
   Genes: 868186.3.1556.peg

14. diaminohydroxyphosphoribosylaminopyrimidine deaminase, EC 3.5.4.26
   2,5-Diamino-6-hydroxy-4-(5-phosphoribosylamino)-pyrimidine + Water + proton -> 5-Amino-6-(5-phosphoribosylamino)uracil + Ammonium  (cytosol)
   Genes: (BE91_RS22595 and BE91_RS22595) or (WP_001295158.1 or BE91_RS08780)

15. GTP diphosphokinase, EC 2.7.6.5
   ATP + GTP -> AMP + Guanosine 3-diphosphate 5-triphosphate + proton  (cytosol)
   Genes: BE91_RS09365 or BE91_RS04495 or WP_000226815.1

16. 5-Nucleotidase (dTMP), EC 3.1.3.35, 3.1.3.5, 3.1.3.89
   Water + NMN -> hydrogenphosphate + N-Ribosylnicotinamide  (cytosol)
   Genes: BE91_RS22250 or BE91_RS0126540

Genes: WP_000114234.1, 868186.3.333_2_5.peg, 868186.3.3608_6.peg, BE91_RS22595, WP_001295158.1, BE91_RS08780, BE91_RS20485, 868186.3.5076_19_17.peg, BE91_RS19650, WP_001028095.1, 868186.3.1556.peg, BE91_RS09365, BE91_RS04495, WP_000226815.1, BE91_RS22250, BE91_RS0126540, WP_001297158.1, 868186.3.334_8.peg, 868186.3.1989_10.peg

Subsystem: Vitamin B2 metabolism